Path2Models BMID000000140804: Reactions with no subsystem (part 4 of 5)
Organism: Jonesia denitrificans (strain ATCC 14870 / DSM 20603 / CIP 55134)
625 reactions and 383 genes.

- H2O + a O-sialoglycoprotein <-> a peptide in the intracellular. MNXR61809_i (EC 3.4.24.57), encoded by MetaCyc_GH77_650_MONOMER.
- H2O + a 5-oxoprolyl-peptide <-> a peptide + 5-oxo-L-prolinate in the intracellular. MNXR61767_i (EC 3.4.19.3, 3.4.19.6), encoded by MetaCyc_GH77_1268_MONOMER.
- H2O + oligopeptide <-> a peptide + dipeptide in the intracellular. MNXR61756_i (EC 3.4.14.2, 3.4.14.4, 3.4.15.1, 3.4.15.4, 3.4.15.5), encoded by MetaCyc_GH77_1228_MONOMER.
- a biotinylated [BCCP monomer] + diphosphate(3-) + AMP <-> a [biotin-carboxyl-carrier protein monomer] + ATP + biotin in the intracellular. MNXR20176_i (EC 6.3.4.15), encoded by MetaCyc_GH77_875_MONOMER or MetaCyc_GH77_1754_MONOMER.
- a carboxy-adenylated small subunit of molybdopterin synthase + diphosphate(3-) <-> a small subunit of molybdopterin synthase + ATP in the intracellular. MNXR21418_i (EC 2.7.7.80), no gene assigned.
- H(+) + ATP + molybdopterin(3-) <-> diphosphate(3-) + adenylyl-molybdopterin in the intracellular. MNXR63502_i (EC 2.7.7.75), encoded by MetaCyc_GH77_1278_MONOMER.
- H(+) + molybdic acid + adenylyl-molybdopterin <-> 3 H(+) + AMP + H2O + MoO2-molybdopterin cofactor in the intracellular. adenylyl-molybdopterin:molybdate molybdate transferase (AMP-forming) (EC 2.10.1.1), encoded by MetaCyc_GH77_2028_MONOMER.
- Dimethylallyl diphosphate + polynucleotide <-> diphosphate(3-) + a tRNA containing N6-dimethylallyladenosine in the intracellular. MNXR63935_i (EC 2.5.1.75), encoded by MetaCyc_GH77_1079_MONOMER.
- ATP + a glutamine synthase <-> diphosphate(3-) + adenylyl-glutamine synthase in the intracellular. MNXR20434_i (EC 2.7.7.42), encoded by MetaCyc_GH77_1530_MONOMER.
- H(+) + diphosphate(3-) + GTP <-> H(+) + guanosine 3'-diphosphate 5'-triphosphate + H2O in the intracellular. MNXR63945_i (EC 3.1.7.2), encoded by MetaCyc_GH77_1402_MONOMER.
- H2O + ribonucleoside triphosphate <-> H(+) + diphosphate(3-) + a nucleoside monophosphate in the intracellular. MNXR36946_i (EC 3.6.1.19), encoded by MetaCyc_GH77_257_MONOMER or MetaCyc_GH77_912_MONOMER.
- a tRNA precursor with a 5' extension and a short 3' extension <-> a tRNA precursor with a 5' extension + a nucleoside monophosphate in the intracellular. MNXR38001_i (EC 3.1.13.5), encoded by MetaCyc_GH77_1436_MONOMER.
- ribonucleoside diphosphate + a tRNA precursor with a 5' extension <-> a tRNA precursor with a 5' extension and a short 3' extension + phosphate in the intracellular. MNXR37999_i (EC 2.7.7.56), no gene assigned.
- a polycistronic tRNA precursor <-> a tRNA precursor with a 5' extension and a short 3' extension + a polycistronic tRNA precursor in the intracellular. MNXR24313_i (EC 3.1.26.12), no gene assigned.
- a tRNA precursor with a 5' extension and a long 3' trailer <-> a tRNA precursor with a 5' extension and a short 3' extension + a nucleoside monophosphate in the intracellular. MNXR37998_i (EC 3.1.13.1), encoded by MetaCyc_GH77_1056_MONOMER.
- a tRNA precursor with a 5' extension and a short 3' extension <-> a single-stranded RNA + a tRNA precursor with a short 3' extension in the intracellular. MNXR19665_i (EC 3.1.26.5), encoded by MetaCyc_GH77_2637_MONOMER.
- a tRNA precursor with a 5' extension <-> a single-stranded RNA + an uncharged tRNA in the intracellular. MNXR24308_i (EC 3.1.26.5), no gene assigned.
- RNase III mRNA processing substrate <-> RNase III processing product mRNA + 2 a single-stranded RNA in the intracellular. MNXR19663_i (EC 3.1.26.3), encoded by MetaCyc_GH77_1716_MONOMER.
- a tRNA precursor with a short 3' extension <-> an uncharged tRNA + a nucleoside monophosphate in the intracellular. MNXR38002_i (EC 3.1.13.5), encoded by MetaCyc_GH77_1436_MONOMER.
- ribonucleoside diphosphate + an uncharged tRNA <-> a tRNA precursor with a short 3' extension + phosphate in the intracellular. MNXR38000_i (EC 2.7.7.56), no gene assigned.
- a tRNA precursor with a 5' extension and a long 3' trailer <-> a tRNA precursor with a 5' extension + a nucleoside monophosphate in the intracellular. MNXR37944_i (EC 3.1.13.1), no gene assigned.
- H2O + a RNA-DNA hybrid <-> DNA + a nucleoside monophosphate in the intracellular. MNXR61655_i (EC 3.1.26.4), encoded by MetaCyc_GH77_934_MONOMER or MetaCyc_GH77_1022_MONOMER.
- H2O + single-stranded DNA <-> a single-stranded oligodeoxyribonucleotide + a nucleoside monophosphate in the intracellular. MNXR61637_i (EC 3.1.11.6), encoded by MetaCyc_GH77_769_MONOMER or MetaCyc_GH77_770_MONOMER.
- H2O + a dinucleotide (nucleic acid) <-> 2 H(+) + 2 a nucleoside monophosphate in the intracellular. MNXR62054_i (EC 3.6.1.9), encoded by MetaCyc_GH77_1458_MONOMER.
- H2O + a nucleoside monophosphate <-> ribonucleoside + phosphate in the intracellular. 5'-ribonucleotide phosphohydrolase (EC 3.1.3.31, 3.1.3.5), encoded by MetaCyc_GH77_719_MONOMER.
- DNA + 2,6-diamino-5-formamido-4-hydroxypyrimidine <-> a DNA containing ring-opened 7-methylguanine + H2O in the intracellular. MNXR36914_i (EC 3.2.2.23), encoded by MetaCyc_GH77_1715_MONOMER.
- ATP + DNA <-> ADP + a double stranded DNA with 5'-terminal phosphate + phosphate in the intracellular. MNXR36856_i (EC 3.1.21.3), encoded by MetaCyc_GH77_1547_MONOMER.
- 2'-deoxyribonucleoside triphosphate + DNA <-> diphosphate(3-) + DNA in the intracellular. Deoxynucleoside triphosphate:DNA deoxynucleotidyltransferase (EC 2.7.7.31, 2.7.7.49, 2.7.7.7), encoded by MetaCyc_GH77_497_MONOMER or MetaCyc_GH77_1609_MONOMER or MetaCyc_GH77_1673_MONOMER or MetaCyc_GH77_2_MONOMER or MetaCyc_GH77_425_MONOMER or MetaCyc_GH77_1094_MONOMER or MetaCyc_GH77_1117_MONOMER or MetaCyc_GH77_1222_MONOMER or MetaCyc_GH77_1264_MONOMER or MetaCyc_GH77_2257_MONOMER.
- H(+) + 2 phosphate <-> diphosphate(3-) + H2O in the intracellular. diphosphate phosphohydrolase (EC 3.6.1.1), encoded by MetaCyc_GH77_2171_MONOMER.
- diphosphate(3-) + AMP + 3-[(3aS,4S,7aS)-7a-methyl-1,5-dioxo-octahydro-1H-inden-4-yl]propanoyl-CoA <-> CoA + ATP + 9,17-dioxo-1,2,3,4,10,19-hexanorandrostan-5-oate in the intracellular. MNXR22341_i (EC 6.2.1.3), no gene assigned.
- ATP + messenger RNA <-> diphosphate(3-) + messenger RNA in the intracellular. MNXR62071_i (EC 2.7.7.19), encoded by MetaCyc_GH77_2622_MONOMER.
- 2 H(+) + diphosphate(3-) + AMP + a [tRNAIle2]-2-lysidine34 <-> a [tRNAIle2]-cytidine34 + ATP + L-lysinium(1+) in the intracellular. MNXR63196_i (EC 6.3.4.19), encoded by MetaCyc_GH77_2168_MONOMER.
- diphosphate(3-) + RNA <-> RNA + ribonucleoside triphosphate in the intracellular. MNXR14612_i (EC 2.7.7.48, 2.7.7.6), encoded by MetaCyc_GH77_598_MONOMER or MetaCyc_GH77_599_MONOMER or MetaCyc_GH77_631_MONOMER.
- RNA + ribonucleoside diphosphate <-> RNA + phosphate in the intracellular. MNXR17217_i (EC 2.7.7.56, 2.7.7.8), encoded by MetaCyc_GH77_1056_MONOMER.
- H(+) + ATP + ribonucleoside diphosphate <-> ribonucleoside triphosphate + ADP in the intracellular. ATP:nucleoside-diphosphate phosphotransferase (EC 2.7.4.6), encoded by MetaCyc_GH77_1007_MONOMER.
- a polycistronic tRNA precursor <-> a polycistronic tRNA precursor + a tRNA precursor with a 5' extension and a long 3' trailer in the intracellular. MNXR24306_i (EC 3.1.26.12), no gene assigned.
- H2O + octanal + NAD(+) <-> 2 H(+) + NADH(2-) + octanoate in the intracellular. MNXR20704_i (EC 1.2.1.3), encoded by MetaCyc_GH77_2025_MONOMER.
- CoA + 2-methylacetoacetyl-CoA(4-) <-> acetyl-CoA(4-) + propanoyl-CoA in the intracellular. MNXR62028_i (EC 2.3.1.9), encoded by MetaCyc_GH77_2453_MONOMER.
- CoA + acetoacetyl-CoA <-> 2 acetyl-CoA(4-) in the intracellular. MNXR61851_i (EC 2.3.1.9), encoded by MetaCyc_GH77_2453_MONOMER.
- N-acetylmuramoyl-L-alanyl-D-isoglutaminyl-N-(β-D-asparatyl)-L-lysyl-D-alanine-diphosphoundecaprenyl-N-acetylglucosamine + NH4(+) <-> N-acetylmuramoyl-L-alanyl-D-isoglutaminyl-N-(β-D-asparaginyl)-L-lysyl-D-alanine-diphosphoundecaprenyl-N-acetylglucosamine + H2O in the intracellular. MNXR21402_i, no gene assigned.
- H(+) + a peptidoglycan dimer (tetrapeptide) + Undecaprenyl diphosphate <-> 2 N-acetylmuramoyl-L-alanyl-D-isoglutaminyl-N-(β-D-asparaginyl)-L-lysyl-D-alanine-diphosphoundecaprenyl-N-acetylglucosamine in the intracellular. MNXR62355_i (EC 2.4.1.129), encoded by MetaCyc_GH77_175_MONOMER or MetaCyc_GH77_1099_MONOMER or MetaCyc_GH77_2606_MONOMER.
- H(+) + N-acetylmuramoyl-L-alanyl-D-glutamyl-L-lysyl-D-alanine-diphosphoundecaprenyl-N-acetylglucosamine + NH4(+) <-> H(+) + N-acetylmuramoyl-L-alanyl-D-isoglutaminyl-L-lysyl-D-alanyl-diphosphoundecaprenyl-N-acetylglucosamine + H2O in the intracellular. MNXR21404_i, no gene assigned.
- H(+) + N-acetylmuramoyl-L-alanyl-D-isoglutaminyl-N-(β-D-asparatyl)-L-lysyl-D-alanine-diphosphoundecaprenyl-N-acetylglucosamine + ADP + phosphate <-> N-acetylmuramoyl-L-alanyl-D-isoglutaminyl-L-lysyl-D-alanyl-diphosphoundecaprenyl-N-acetylglucosamine + ATP + D-aspartate(1-) in the intracellular. MNXR21403_i (EC 6.3.1.12), no gene assigned.
- 2 a biotinylated [BCCP monomer] <-> a biotinylated [BCCP dimer] in the intracellular. MNXR22800_i, no gene assigned.
- a cis-3-enoyl-CoA <-> a trans-2-enoyl-CoA in the intracellular. MNXR20332_i (EC 5.3.3.8), encoded by MetaCyc_GH77_1439_MONOMER.
- ADP + phosphate + succinyl-CoA <-> CoA + succinate(2-) + ATP in the intracellular. MNXR64187_i (EC 6.2.1.5), encoded by MetaCyc_GH77_690_MONOMER or MetaCyc_GH77_689_MONOMER.
- H(+) + CoA + succinate(2-) + GTP <-> GDP(2-) + phosphate + succinyl-CoA in the intracellular. MNXR64188_i (EC 6.2.1.4), encoded by MetaCyc_GH77_690_MONOMER.
- H(+) + guanosine 3',5'-bis(diphosphate) + AMP <-> ATP + GDP(2-) in the intracellular. MNXR55552_i (EC 2.7.6.5), encoded by MetaCyc_GH77_1402_MONOMER.
- H(+) + alpha-D-glucose 6-phosphate(2-) + GDP-D-glucose <-> H(+) + GDP(2-) + alpha,alpha-trehalose 6-phosphate(2-) in the intracellular. MNXR61575_i (EC 2.4.1.36), no gene assigned.
- H2O + dGDP + an oxidized NrdH glutaredoxin-like protein <-> GDP(2-) + a reduced NrdH glutaredoxin-like protein in the intracellular. MNXR63988_i (EC 1.17.4.-), no gene assigned.
- H2O + dADP + an oxidized NrdH glutaredoxin-like protein <-> ADP + a reduced NrdH glutaredoxin-like protein in the intracellular. MNXR63987_i (EC 1.17.4.-), no gene assigned.
- CDP + an oxidized NrdH glutaredoxin-like protein <-> H2O + dCDP + a reduced NrdH glutaredoxin-like protein in the intracellular. MNXR62119_i (EC 1.17.4.-), no gene assigned.
- UDP + a reduced NrdH glutaredoxin-like protein <-> H2O + dUDP + an oxidized NrdH glutaredoxin-like protein in the intracellular. MNXR63986_i (EC 1.17.4.-), no gene assigned.
- H(+) + CoA + itaconate(2-) + GTP <-> itaconyl-CoA(5-) + GDP(2-) + phosphate in the intracellular. Itaconate:CoA ligase (GDP-forming) (EC 6.2.1.4), encoded by MetaCyc_GH77_690_MONOMER.
- H(+) + alpha,alpha-trehalose 6-phosphate(2-) + ADP <-> alpha-D-glucose 6-phosphate(2-) + ADP-D-glucose in the intracellular. MNXR22870_i (EC 2.4.1.-), no gene assigned.
- ADP + alpha-D-glucose <-> ADP-D-glucose + alpha-D-glucose in the intracellular. MNXR61972_i (EC 2.4.1.21), encoded by MetaCyc_GH77_1208_MONOMER.
- alpha-D-glucose <-> glycogen in the intracellular. MNXR61970_i (EC 2.4.1.18), encoded by MetaCyc_GH77_1786_MONOMER.
- alpha-maltotetraose + alpha-D-glucose 1-phosphate(2-) <-> glycogen + phosphate in the intracellular. MNXR37145_i (EC 2.4.1.1), encoded by MetaCyc_GH77_692_MONOMER.
- limit dextrin + alpha-D-glucose 1-phosphate(2-) <-> glycogen + phosphate in the intracellular. MNXR61973_i (EC 2.4.1.1), encoded by MetaCyc_GH77_692_MONOMER.
- H2O + glycogen <-> linear maltodextrin in the intracellular. MNXR63227_i (EC 3.2.1.68), encoded by MetaCyc_GH77_1783_MONOMER.
- alpha,alpha-trehalose + linear maltodextrin <-> a maltooligosyl-trehalose in the intracellular. MNXR61690_i (EC 3.2.1.141), encoded by MetaCyc_GH77_1573_MONOMER or MetaCyc_GH77_1578_MONOMER or MetaCyc_GH77_1784_MONOMER or MetaCyc_GH77_1986_MONOMER.
- linear maltodextrin <-> a maltooligosyl-trehalose in the intracellular. MNXR61837_i (EC 5.4.99.15), no gene assigned.
- starch + H2O <-> D-glucopyranose + linear maltodextrin + beta-maltose in the intracellular. MNXR62565_i (EC 3.2.1.-), encoded by MetaCyc_GH77_1573_MONOMER or MetaCyc_GH77_1578_MONOMER or MetaCyc_GH77_1784_MONOMER or MetaCyc_GH77_1986_MONOMER.
- linear maltodextrin + alpha-D-glucose <-> linear maltodextrin + beta-maltose in the intracellular. MNXR62566_i (EC 2.4.1.25), encoded by MetaCyc_GH77_971_MONOMER.
- linear maltodextrin + phosphate <-> linear maltodextrin + alpha-D-glucose 1-phosphate(2-) in the intracellular. 1,4-alpha-D-Glucan:orthophosphate alpha-D-glucosyltransferase (EC 2.4.1.1), encoded by MetaCyc_GH77_692_MONOMER.
- alpha,alpha-trehalose + phosphate <-> alpha-D-glucose 1-phosphate(2-) + alpha-D-glucose in the intracellular. alpha,alpha-trehalose:phosphate alpha-D-glucosyltransferase (EC 2.4.1.231), encoded by MetaCyc_GH77_1785_MONOMER.
- a long-linear glucan + alpha-D-glucose <-> a short glucan in the intracellular. MNXR22483_i (EC 2.4.1.25), encoded by MetaCyc_GH77_971_MONOMER.
- H2O + a long-linear glucan <-> a short glucan in the intracellular. MNXR22480_i (EC 3.2.1.1), encoded by MetaCyc_GH77_1573_MONOMER or MetaCyc_GH77_1578_MONOMER or MetaCyc_GH77_1784_MONOMER or MetaCyc_GH77_1986_MONOMER or MetaCyc_GH77_1985_MONOMER.
- H2O + alpha-maltotriose <-> beta-maltose + alpha-D-glucose in the intracellular. MNXR39720_i (EC 3.2.1.20), encoded by MetaCyc_GH77_1573_MONOMER.
- alpha,alpha-trehalose <-> beta-maltose in the intracellular. MNXR36980_i (EC 5.4.99.16), encoded by MetaCyc_GH77_1785_MONOMER.
- beta-D-glucose + alpha-maltoheptaose <-> alpha-maltohexaose + beta-maltose in the intracellular. MNXR39733_i, encoded by MetaCyc_GH77_971_MONOMER.
- beta-D-glucose + alpha-maltotetraose <-> alpha-maltotriose + beta-maltose in the intracellular. MNXR39730_i (EC 2.4.1.25), encoded by MetaCyc_GH77_971_MONOMER.
- starch + H2O <-> glucose + beta-maltose in the intracellular. MNXR61672_i (EC 3.2.1.1), encoded by MetaCyc_GH77_1573_MONOMER or MetaCyc_GH77_1578_MONOMER or MetaCyc_GH77_1784_MONOMER or MetaCyc_GH77_1986_MONOMER or MetaCyc_GH77_1985_MONOMER.
- alpha-maltotriose + glucan <-> D-glucopyranose + glucan in the intracellular. MNXR62592_i (EC 2.4.1.25), encoded by MetaCyc_GH77_971_MONOMER.
- H(+) + UDP + alpha,alpha-trehalose <-> D-glucopyranose + UDP-D-glucose(2-) in the intracellular. MNXR63785_i, encoded by MetaCyc_GH77_1785_MONOMER.
- D-glucopyranose <-> keto-D-fructose in the intracellular. MNXR61962_i (EC 5.3.1.5), encoded by MetaCyc_GH77_479_MONOMER.
- a glucosylated glycogenin + UDP <-> a glucosylated glycogenin + UDP-D-glucose(2-) in the intracellular. MNXR63367_i (EC 2.4.1.11), encoded by MetaCyc_GH77_1208_MONOMER.
- alpha-maltotriose + alpha-D-glucose 1-phosphate(2-) <-> alpha-maltotetraose + phosphate in the intracellular. MNXR39737_i (EC 2.4.1.1), encoded by MetaCyc_GH77_692_MONOMER.
- H2O + limit dextrin <-> alpha-maltotetraose + a debranched limit dextrin in the intracellular. MNXR63884_i (EC 3.2.1.33), encoded by MetaCyc_GH77_1783_MONOMER.
- beta-D-glucose + a debranched limit dextrin <-> a limit dextrin with short branches + H2O in the intracellular. MNXR19762_i (EC 3.2.1.33), no gene assigned.
- limit dextrin <-> a limit dextrin with short branches in the intracellular. MNXR63669_i (EC 2.4.1.25), encoded by MetaCyc_GH77_971_MONOMER.
- alpha-D-glucose 1-phosphate(2-) <-> a debranched limit dextrin + phosphate in the intracellular. MNXR37839_i (EC 2.4.1.1), encoded by MetaCyc_GH77_692_MONOMER.
- H2O + alpha-D-glucose <-> alpha-maltohexaose + alpha-D-glucose in the intracellular. MNXR61734_i (EC 3.2.1.1, 3.2.1.98), encoded by MetaCyc_GH77_1573_MONOMER or MetaCyc_GH77_1578_MONOMER or MetaCyc_GH77_1784_MONOMER or MetaCyc_GH77_1986_MONOMER or MetaCyc_GH77_1985_MONOMER.
- phosphate + alpha-D-glucose <-> alpha-D-glucose 1-phosphate(2-) + alpha-D-glucose in the intracellular. MNXR63885_i (EC 2.4.1.1), encoded by MetaCyc_GH77_692_MONOMER.
- H2O + nigerose <-> 2 alpha-D-glucose in the intracellular. MNXR14470_i (EC 3.2.1.-, 3.2.1.20, 3.2.1.3), encoded by MetaCyc_GH77_14_MONOMER or MetaCyc_GH77_202_MONOMER or MetaCyc_GH77_405_MONOMER or MetaCyc_GH77_484_MONOMER or MetaCyc_GH77_523_MONOMER or MetaCyc_GH77_551_MONOMER or MetaCyc_GH77_756_MONOMER or MetaCyc_GH77_757_MONOMER or MetaCyc_GH77_758_MONOMER or MetaCyc_GH77_759_MONOMER or MetaCyc_GH77_1169_MONOMER or MetaCyc_GH77_1671_MONOMER or MetaCyc_GH77_1672_MONOMER or MetaCyc_GH77_1820_MONOMER or MetaCyc_GH77_2131_MONOMER or MetaCyc_GH77_2298_MONOMER or MetaCyc_GH77_2299_MONOMER or MetaCyc_GH77_2614_MONOMER.
- H2O + alpha-D-glucose <-> alpha-maltopentaose + alpha-D-glucose in the intracellular. MNXR61869_i (EC 3.2.1.1), encoded by MetaCyc_GH77_1573_MONOMER or MetaCyc_GH77_1578_MONOMER or MetaCyc_GH77_1784_MONOMER or MetaCyc_GH77_1986_MONOMER or MetaCyc_GH77_1985_MONOMER.
- beta-D-glucose 1-phosphate(2-) <-> alpha-D-glucose 1-phosphate(2-) in the intracellular. MNXR37313_i, no gene assigned.
- a long-linear glucan + phosphate <-> a long-linear glucan + alpha-D-glucose 1-phosphate(2-) in the intracellular. MNXR37629_i (EC 2.4.1.1), encoded by MetaCyc_GH77_692_MONOMER.
- a linear malto-oligosaccharide + phosphate <-> a linear malto-oligosaccharide + alpha-D-glucose 1-phosphate(2-) in the intracellular. MNXR37560_i (EC 2.4.1.1), encoded by MetaCyc_GH77_692_MONOMER.
- H2O + cis-aconitate(3-) <-> D-threo-isocitrate(3-) in the intracellular. MNXR444_i (EC 4.2.1.3), no gene assigned.
- citrate <-> D-threo-isocitrate(3-) in the intracellular. RXN-14047, encoded by MetaCyc_GH77_1446_MONOMER.
- H(+) + ascorbate + L-dehydroascorbate <-> 2 Ascorbate radical in the intracellular. MNXR57496_i (EC 1.11.1.11), no gene assigned.
- 2 H2O + 2 Ascorbate radical <-> 2 H(+) + 2 ascorbate + hydrogen peroxide in the intracellular. MNXR56782_i (EC 1.11.1.11), no gene assigned.
- H(+) + 2 ascorbate + hydrogen peroxide <-> ascorbate + 2 H2O + L-dehydroascorbate in the intracellular. MNXR22154_i (EC 1.11.1.11), no gene assigned.
- H(+) + H2O + L-dehydroascorbate <-> dehydroascorbate (bicyclic form) in the intracellular. MNXR22392_i, no gene assigned.
- 3 H(+) + cyclic-2,3-O-oxalyl-L-threonate <-> dehydroascorbate (bicyclic form) in the intracellular. MNXR22397_i, no gene assigned.
- H(+) + 2,3-diketogulonate <-> dehydroascorbate (bicyclic form) in the intracellular. MNXR22391_i, no gene assigned.
- 3 H(+) + L-threonate + oxalate(2-) <-> hydrogen peroxide + dehydroascorbate (bicyclic form) in the intracellular. MNXR22393_i, no gene assigned.
- (6R)-5,10-methylenetetrahydrofolate + H2O <-> formaldehyde + (6S)-5,6,7,8-tetrahydrofolate in the intracellular. R09093, no gene assigned.
- 2 H2O + formaldehyde <-> methanol + hydrogen peroxide in the intracellular. methanol:hydrogen-peroxide oxidoreductase (EC 1.11.1.21, 1.11.1.6, 1.11.1.7), encoded by Jden_1101.
- H(+) + methanol + indole-3-acetate <-> methyl indole-3-acetate + H2O in the intracellular. MNXR21002_i (EC 3.1.1.1), encoded by MetaCyc_GH77_1627_MONOMER.
- H(+) + methanol + salicylate <-> methyl salicylate + H2O in the intracellular. MNXR24752_i (EC 3.1.1.1), encoded by MetaCyc_GH77_1627_MONOMER.
- H2O + methyl (-)-jasmonate <-> H(+) + methanol + jasmonate in the intracellular. MNXR62209_i (EC 3.1.1.1), encoded by MetaCyc_GH77_1627_MONOMER.
- formaldehyde + mycothiol <-> S-(hydroxymethyl)mycothiol in the intracellular. MNXR22760_i (EC 1.1.1.306), no gene assigned.
- (6S)-5,6,7,8-tetrahydrofolate + N-formylmethionyl-tRNA(fMet) <-> 10-formyltetrahydrofolate(2-) + L-methionyl-tRNA(fMet) in the intracellular. MNXR62026_i (EC 2.1.2.9), encoded by MetaCyc_GH77_1352_MONOMER.
- isocitrate(3-) <-> citrate in the intracellular. citrate hydroxymutase (EC 4.2.1.3), encoded by Jden_1402.
- 4 H(+) + phthalate(2-) + 2,2'-disulfonyl azobenzene + 3-[(4-amino-6-chloro-1,3,5-triazin-2-yl)amino]benzenesulfonate <-> Reactive Blue 5 + hydrogen peroxide in the intracellular. MNXR21736_i (EC 1.11.1.19), encoded by MetaCyc_GH77_1206_MONOMER.
- H(+) + N-acetylmuramoyl-L-alanyl-D-glutamyl-L-lysyl-D-alanine-diphosphoundecaprenyl-N-acetylglucosamine + UDP <-> N-acetylmuramoyl-L-alanyl-γ-D-glutamyl-L-lysyl- D-alanyl-diphosphoundecaprenol + UDP-N-acetyl-alpha-D-glucosamine(2-) in the intracellular. MNXR62354_i (EC 2.4.1.227), encoded by MetaCyc_GH77_1105_MONOMER.
- ditrans,octacis-undecaprenyl phosphate + UDP-N-acetylmuramoyl-L-alanyl-γ-D-glutamyl-L-lysyl-D-alanine <-> N-acetylmuramoyl-L-alanyl-γ-D-glutamyl-L-lysyl- D-alanyl-diphosphoundecaprenol + UMP(2-) in the intracellular. MNXR37391_i (EC 2.7.8.13), encoded by MetaCyc_GH77_1102_MONOMER.
- UDP-N-acetylmuramoyl-L-alanyl-gamma-D-glutamyl-L-lysyl-D-alanyl-D-alanine(3-) + ditrans,octacis-undecaprenyl phosphate <-> undecaprenyldiphosphonato-N-acetylmuramoyl-L-alanyl-D-gamma-glutamyl-L-lysyl-D-alanyl-D-alanine + UMP(2-) in the intracellular. MNXR36198_i (EC 2.7.8.13), encoded by MetaCyc_GH77_1102_MONOMER.
- UMP(2-) + α-D-galactosyl-diphosphoundecaprenol <-> ditrans,octacis-undecaprenyl phosphate + UDP-alpha-D-galactose in the intracellular. MNXR61617_i (EC 2.7.8.6), encoded by MetaCyc_GH77_38_MONOMER.
- UDP-N-acetylmuramoyl-L-alanyl-D-glutamyl-6-carboxy-L-lysyl-D-alanyl-D-alanine + trans,octacis-decaprenyl phosphate <-> N-acetylmuramoyl-pentapeptide-diphospho-decaprenol + UMP(2-) in the intracellular. MNXR62269_i (EC 2.7.8.-), encoded by MetaCyc_GH77_1102_MONOMER.
- H(+) + N-acetylglucosamine--N-acetylmuramyl-(pentapeptide) pyrophosphoryl-decaprenol + UDP <-> N-acetylmuramoyl-pentapeptide-diphospho-decaprenol + UDP-N-acetyl-alpha-D-glucosamine(2-) in the intracellular. MNXR62270_i (EC 2.4.1.227), encoded by MetaCyc_GH77_1105_MONOMER.
- H(+) + UDP + 1D-myo-inositol 2-acetamido-2-deoxy-alpha-D-glucopyranoside 3-phosphate(2-) <-> UDP-N-acetyl-alpha-D-glucosamine(2-) + 1D-myo-inositol 3-phosphate(2-) in the intracellular. UDP-N-acetyl-D-glucosamine:1D-myo-inositol 3-phosphate alpha-D-glycosyltransferase (EC 2.4.1.250), encoded by MetaCyc_GH77_2149_MONOMER.
- UMP(2-) + H2O <-> uridine + phosphate in the intracellular. RXN-14025, encoded by MetaCyc_GH77_719_MONOMER.
- H2O + uridine <-> uracil + aldehydo-D-ribose in the intracellular. MNXR6175_i (EC 3.2.2.3), no gene assigned.
- H2O + guanosine <-> aldehydo-D-ribose + guanine in the intracellular. MNXR24172_i (EC 3.2.2.1), no gene assigned.
- beta-D-ribose <-> aldehydo-D-ribose in the intracellular. MNXR24255_i, no gene assigned.
- H2O + cytidine <-> aldehydo-D-ribose + cytosine in the intracellular. MNXR5507_i (EC 3.2.2.-), no gene assigned.
- H2O + adenosine <-> adenine + aldehydo-D-ribose in the intracellular. MNXR20082_i (EC 3.2.2.7), no gene assigned.
- uracil + an AP(apurinic or apyrimidinic) site created by glycosylic bond cleavage <-> a DNA with uracil in the intracellular. MNXR24137_i (EC 3.2.2.27), encoded by MetaCyc_GH77_90_MONOMER.
- cleaved repressor LexA <-> repressor LexA in the intracellular. MNXR19906_i (EC 3.4.21.88), encoded by MetaCyc_GH77_1085_MONOMER.
- H(+) + ADP + a protein-L-tyrosine phosphate <-> ATP + a [protein]-L-tyrosine in the intracellular. MNXR19561_i (EC 2.7.10.1, 2.7.10.2), encoded by MetaCyc_GH77_41_MONOMER.
- H2O + a protein-L-tyrosine phosphate <-> a [protein]-L-tyrosine + phosphate in the intracellular. MNXR20666_i (EC 3.1.3.48), encoded by MetaCyc_GH77_40_MONOMER or MetaCyc_GH77_183_MONOMER or MetaCyc_GH77_375_MONOMER or MetaCyc_GH77_2327_MONOMER.
- an AP(apurinic or apyrimidinic) site created by glycosylic bond cleavage <-> a damaged DNA (purine or pyrimidine) in the intracellular. MNXR24139_i (EC 3.2.2.23), encoded by MetaCyc_GH77_1715_MONOMER.
- (S)-4,5-dihydroxypentane-2,3-dione <-> (2S,4S)-2-methyl-2,4-dihydroxydihydrofuran-3-one in the intracellular. MNXR20792_i, no gene assigned.
- H2O + (2S,4S)-2-methyl-2,4-dihydroxydihydrofuran-3-one <-> (2S,4S)-2-methyl-2,3,3,4-tetrahydroxytetrahydrofuran in the intracellular. MNXR20794_i, no gene assigned.
- 2-Hydroxy-2,4-pentadienoate <-> (3Z)-2-oxopent-3-enoate in the intracellular. MNXR63002_i, no gene assigned.
- an N-acyl-D-mannosamine <-> an N-acyl-D-glucosamine in the intracellular. MNXR20571_i (EC 5.1.3.8), encoded by MetaCyc_GH77_1819_MONOMER.
- H(+) + 3-isopropenyl-6-oxoheptanoate <-> 7-hydroxy-4-isopropenyl-7-methyloxepan-2-one in the intracellular. MNXR24096_i (EC 1.14.13.105), no gene assigned.